iBM3063 (saranicolesousa/S4WC): Reactions with no subsystem (part 8 of 12)
Organism: Homo sapiens
1306 reactions and 212 genes.

755. PGP phosphatase (1-16:0, 2-18:1), mitochondrial membrane, EC 3.1.3.27
   3-(3-sn-phosphatidyl)-sn-glycerol 1-phosphate (1-16:0, 2-18:1) + H2O → 2 H+ + phosphate + phosphatidylglycerol (1-16:0, 2-18:1)  (mitochondrial membrane)
   Genes: 4445
   Evidence: PMID 22345606
   Note: model.S(1588,1238) curated (PR #222);Added from model Yeast8.4.2, from metaDraft

756. CL synthase (1-16:0, 2-16:1, 3-16:0, 4-18:1), mitochondrial membrane, EC 2.7.8.41
   CDP-diacylglycerol (1-16:0, 2-16:1) + phosphatidylglycerol (1-16:0, 2-18:1) → 2 H+ + CMP + cardiolipin (1-16:0, 2-16:1, 3-16:0, 4-18:1)  (mitochondrial membrane)
   Genes: KRT34
   Evidence: PMID 22345606
   Note: model.S(1588,1244) curated (PR #222);Added from model Yeast8.4.2, from metaDraft

757. CL (1-16:0, 2-16:1, 3-16:0, 4-18:1) phospholipase (1-position), mitochondrial membrane, EC 3.5.1.-
   H2O + cardiolipin (1-16:0, 2-16:1, 3-16:0, 4-18:1) → H+ + palmitate + monolysocardiolipin (2-16:1, 3-16:0, 4-18:1)  (mitochondrial membrane)
   Genes: FRA2D
   Evidence: PMID 22345606
   Note: Added from model Yeast8.4.2, from metaDraft

758. CL (1-16:0, 2-16:1, 3-16:0, 4-18:1) phospholipase (3-position), mitochondrial membrane, EC 3.5.1.-
   H2O + cardiolipin (1-16:0, 2-16:1, 3-16:0, 4-18:1) → H+ + palmitate + monolysocardiolipin (1-16:0, 2-16:1, 4-18:1)  (mitochondrial membrane)
   Genes: FRA2D
   Evidence: PMID 22345606
   Note: Added from model Yeast8.4.2, from metaDraft

759. CL synthase (1-16:1, 2-16:1, 3-16:0, 4-18:1), mitochondrial membrane, EC 2.7.8.41
   CDP-diacylglycerol (1-16:1, 2-16:1) + phosphatidylglycerol (1-16:0, 2-18:1) → 2 H+ + CMP + cardiolipin (1-16:1, 2-16:1, 3-16:0, 4-18:1)  (mitochondrial membrane)
   Genes: KRT34
   Evidence: PMID 22345606
   Note: model.S(1588,1250) curated (PR #222);Added from model Yeast8.4.2, from metaDraft

760. CL synthase (1-18:0, 2-16:1, 3-16:0, 4-18:1), mitochondrial membrane, EC 2.7.8.41
   CDP-diacylglycerol (1-18:0, 2-16:1) + phosphatidylglycerol (1-16:0, 2-18:1) → 2 H+ + CMP + cardiolipin (1-18:0, 2-16:1, 3-16:0, 4-18:1)  (mitochondrial membrane)
   Genes: KRT34
   Evidence: PMID 22345606
   Note: model.S(1588,1256) curated (PR #222);Added from model Yeast8.4.2, from metaDraft

761. CL (1-18:0, 2-16:1, 3-16:0, 4-18:1) phospholipase (1-position), mitochondrial membrane, EC 3.5.1.-
   H2O + cardiolipin (1-18:0, 2-16:1, 3-16:0, 4-18:1) → H+ + monolysocardiolipin (2-16:1, 3-16:0, 4-18:1) + stearate  (mitochondrial membrane)
   Genes: FRA2D
   Evidence: PMID 22345606
   Note: Added from model Yeast8.4.2, from metaDraft

762. CL (1-18:0, 2-16:1, 3-16:0, 4-18:1) phospholipase (3-position), mitochondrial membrane, EC 3.5.1.-
   H2O + cardiolipin (1-18:0, 2-16:1, 3-16:0, 4-18:1) → H+ + palmitate + monolysocardiolipin (1-18:0, 2-16:1, 4-18:1)  (mitochondrial membrane)
   Genes: FRA2D
   Evidence: PMID 22345606
   Note: Added from model Yeast8.4.2, from metaDraft

763. CL synthase (1-18:1, 2-16:1, 3-16:0, 4-18:1), mitochondrial membrane, EC 2.7.8.41
   CDP-diacylglycerol (1-18:1, 2-16:1) + phosphatidylglycerol (1-16:0, 2-18:1) → 2 H+ + CMP + cardiolipin (1-18:1, 2-16:1, 3-16:0, 4-18:1)  (mitochondrial membrane)
   Genes: KRT34
   Evidence: PMID 22345606
   Note: model.S(1588,1262) curated (PR #222);Added from model Yeast8.4.2, from metaDraft

764. CL synthase (1-16:0, 2-18:1, 3-16:0, 4-18:1), mitochondrial membrane, EC 2.7.8.41
   CDP-diacylglycerol (1-16:0, 2-18:1) + phosphatidylglycerol (1-16:0, 2-18:1) → 2 H+ + CMP + cardiolipin (1-16:0, 2-18:1, 3-16:0, 4-18:1)  (mitochondrial membrane)
   Genes: KRT34
   Evidence: PMID 22345606
   Note: model.S(1588,1268) curated (PR #222);Added from model Yeast8.4.2, from metaDraft

765. CL (1-16:0, 2-18:1, 3-16:0, 4-18:1) phospholipase (1-position), mitochondrial membrane, EC 3.5.1.-
   H2O + cardiolipin (1-16:0, 2-18:1, 3-16:0, 4-18:1) → H+ + palmitate + monolysocardiolipin (2-18:1, 3-16:0, 4-18:1)  (mitochondrial membrane)
   Genes: FRA2D
   Evidence: PMID 22345606
   Note: Added from model Yeast8.4.2, from metaDraft

766. CL (1-16:0, 2-18:1, 3-16:0, 4-18:1) phospholipase (3-position), mitochondrial membrane, EC 3.5.1.-
   H2O + cardiolipin (1-16:0, 2-18:1, 3-16:0, 4-18:1) → H+ + palmitate + monolysocardiolipin (1-16:0, 2-18:1, 4-18:1)  (mitochondrial membrane)
   Genes: FRA2D
   Evidence: PMID 22345606
   Note: Added from model Yeast8.4.2, from metaDraft

767. CL synthase (1-16:1, 2-18:1, 3-16:0, 4-18:1), mitochondrial membrane, EC 2.7.8.41
   CDP-diacylglycerol (1-16:1, 2-18:1) + phosphatidylglycerol (1-16:0, 2-18:1) → 2 H+ + CMP + cardiolipin (1-16:1, 2-18:1, 3-16:0, 4-18:1)  (mitochondrial membrane)
   Genes: KRT34
   Evidence: PMID 22345606
   Note: model.S(1588,1274) curated (PR #222);Added from model Yeast8.4.2, from metaDraft

768. PG phospholipase C (1-16:0, 2-18:1), mitochondrial membrane, EC 3.1.4.-
   H2O + phosphatidylglycerol (1-16:0, 2-18:1) → 2 H+ + glycerol 3-phosphate + diglyceride (1-16:0, 2-18:1)  (mitochondrial membrane)
   Genes: 3317
   Evidence: PMID 22345606
   Note: model.S(1588,1776) curated (PR #222);Added from model Yeast8.4.2, from metaDraft

769. phosphatidylglycerolphosphate synthase (1-16:1, 2-18:1), mitochondrial membrane, EC 2.7.8.5
   CDP-diacylglycerol (1-16:1, 2-18:1) + glycerol 3-phosphate → CMP + 3-(3-sn-phosphatidyl)-sn-glycerol 1-phosphate (1-16:1, 2-18:1)  (mitochondrial membrane)
   Genes: GSDME
   Evidence: PMID 22345606
   Note: model.S(1588,1233) curated (PR #222);Added from model Yeast8.4.2, from metaDraft

770. PGP phosphatase (1-16:1, 2-18:1), mitochondrial membrane, EC 3.1.3.27
   3-(3-sn-phosphatidyl)-sn-glycerol 1-phosphate (1-16:1, 2-18:1) + H2O → 2 H+ + phosphate + phosphatidylglycerol (1-16:1, 2-18:1)  (mitochondrial membrane)
   Genes: 4445
   Evidence: PMID 22345606
   Note: model.S(1588,1239) curated (PR #222);Added from model Yeast8.4.2, from metaDraft

771. CL synthase (1-16:0, 2-16:1, 3-16:1, 4-18:1), mitochondrial membrane, EC 2.7.8.41
   CDP-diacylglycerol (1-16:0, 2-16:1) + phosphatidylglycerol (1-16:1, 2-18:1) → 2 H+ + CMP + cardiolipin (1-16:0, 2-16:1, 3-16:1, 4-18:1)  (mitochondrial membrane)
   Genes: KRT34
   Evidence: PMID 22345606
   Note: model.S(1588,1245) curated (PR #222);Added from model Yeast8.4.2, from metaDraft

772. CL synthase (1-16:1, 2-16:1, 3-16:1, 4-18:1), mitochondrial membrane, EC 2.7.8.41
   CDP-diacylglycerol (1-16:1, 2-16:1) + phosphatidylglycerol (1-16:1, 2-18:1) → 2 H+ + CMP + cardiolipin (1-16:1, 2-16:1, 3-16:1, 4-18:1)  (mitochondrial membrane)
   Genes: KRT34
   Evidence: PMID 22345606
   Note: model.S(1588,1251) curated (PR #222);Added from model Yeast8.4.2, from metaDraft

773. CL synthase (1-18:0, 2-16:1, 3-16:1, 4-18:1), mitochondrial membrane, EC 2.7.8.41
   CDP-diacylglycerol (1-18:0, 2-16:1) + phosphatidylglycerol (1-16:1, 2-18:1) → 2 H+ + CMP + cardiolipin (1-18:0, 2-16:1, 3-16:1, 4-18:1)  (mitochondrial membrane)
   Genes: KRT34
   Evidence: PMID 22345606
   Note: model.S(1588,1257) curated (PR #222);Added from model Yeast8.4.2, from metaDraft

774. CL synthase (1-18:1, 2-16:1, 3-16:1, 4-18:1), mitochondrial membrane, EC 2.7.8.41
   CDP-diacylglycerol (1-18:1, 2-16:1) + phosphatidylglycerol (1-16:1, 2-18:1) → 2 H+ + CMP + cardiolipin (1-18:1, 2-16:1, 3-16:1, 4-18:1)  (mitochondrial membrane)
   Genes: KRT34
   Evidence: PMID 22345606
   Note: model.S(1588,1263) curated (PR #222);Added from model Yeast8.4.2, from metaDraft

775. CL synthase (1-16:0, 2-18:1, 3-16:1, 4-18:1), mitochondrial membrane, EC 2.7.8.41
   CDP-diacylglycerol (1-16:0, 2-18:1) + phosphatidylglycerol (1-16:1, 2-18:1) → 2 H+ + CMP + cardiolipin (1-16:0, 2-18:1, 3-16:1, 4-18:1)  (mitochondrial membrane)
   Genes: KRT34
   Evidence: PMID 22345606
   Note: model.S(1588,1269) curated (PR #222);Added from model Yeast8.4.2, from metaDraft

776. CL synthase (1-16:1, 2-18:1, 3-16:1, 4-18:1), mitochondrial membrane, EC 2.7.8.41
   CDP-diacylglycerol (1-16:1, 2-18:1) + phosphatidylglycerol (1-16:1, 2-18:1) → 2 H+ + CMP + cardiolipin (1-16:1, 2-18:1, 3-16:1, 4-18:1)  (mitochondrial membrane)
   Genes: KRT34
   Evidence: PMID 22345606
   Note: model.S(1588,1275) curated (PR #222);Added from model Yeast8.4.2, from metaDraft

777. PG phospholipase C (1-16:1, 2-18:1), mitochondrial membrane, EC 3.1.4.-
   H2O + phosphatidylglycerol (1-16:1, 2-18:1) → 2 H+ + glycerol 3-phosphate + diglyceride (1-16:1, 2-18:1)  (mitochondrial membrane)
   Genes: 3317
   Evidence: PMID 22345606
   Note: model.S(1588,1777) curated (PR #222);Added from model Yeast8.4.2, from metaDraft

778. CDP-diacylglycerol synthase (1-16:1, 2-16:1), mitochondrial membrane, EC 2.7.7.41
   CTP + H+ + phosphatidate (1-16:1, 2-16:1) ⇌ diphosphate + CDP-diacylglycerol (1-16:1, 2-16:1)  (mitochondrial membrane)
   Genes: 2343
   Evidence: PMID 22345606
   Note: Added from model Yeast8.4.2, from metaDraft

779. CDP-diacylglycerol synthase (1-18:0, 2-16:1), mitochondrial membrane, EC 2.7.7.41
   CTP + H+ + phosphatidate (1-18:0, 2-16:1) ⇌ diphosphate + CDP-diacylglycerol (1-18:0, 2-16:1)  (mitochondrial membrane)
   Genes: 2343
   Evidence: PMID 22345606
   Note: Added from model Yeast8.4.2, from metaDraft

780. CDP-diacylglycerol synthase (1-18:1, 2-16:1), mitochondrial membrane, EC 2.7.7.41
   CTP + H+ + phosphatidate (1-18:1, 2-16:1) ⇌ diphosphate + CDP-diacylglycerol (1-18:1, 2-16:1)  (mitochondrial membrane)
   Genes: 2343
   Evidence: PMID 22345606
   Note: Added from model Yeast8.4.2, from metaDraft

781. CDP-diacylglycerol synthase (1-16:0, 2-18:1), mitochondrial membrane, EC 2.7.7.41
   CTP + H+ + phosphatidate (1-16:0, 2-18:1) ⇌ diphosphate + CDP-diacylglycerol (1-16:0, 2-18:1)  (mitochondrial membrane)
   Genes: 2343
   Evidence: PMID 22345606
   Note: Added from model Yeast8.4.2, from metaDraft

782. CDP-diacylglycerol synthase (1-16:1, 2-18:1), mitochondrial membrane, EC 2.7.7.41
   CTP + H+ + phosphatidate (1-16:1, 2-18:1) ⇌ diphosphate + CDP-diacylglycerol (1-16:1, 2-18:1)  (mitochondrial membrane)
   Genes: 2343
   Evidence: PMID 22345606
   Note: Added from model Yeast8.4.2, from metaDraft

783. PS decarboxylase (1-16:0, 2-16:1), mitochondrial membrane, EC 4.1.1.65
   phosphatidyl-L-serine (1-16:0, 2-16:1) → CO2 + phosphatidylethanolamine (1-16:0, 2-16:1)  (mitochondrial membrane)
   Genes: EDN2
   Evidence: PMID 22345606
   Note: model.S(1588,1156) curated (PR #222);Added from model Yeast8.4.2, from metaDraft

784. PS decarboxylase (1-16:1, 2-16:1), mitochondrial membrane, EC 4.1.1.65
   phosphatidyl-L-serine (1-16:1, 2-16:1) → CO2 + phosphatidylethanolamine (1-16:1, 2-16:1)  (mitochondrial membrane)
   Genes: EDN2
   Evidence: PMID 22345606
   Note: model.S(1588,1157) curated (PR #222);Added from model Yeast8.4.2, from metaDraft

785. PS decarboxylase (1-18:0, 2-16:1), mitochondrial membrane, EC 4.1.1.65
   phosphatidyl-L-serine (1-18:0, 2-16:1) → CO2 + phosphatidylethanolamine (1-18:0, 2-16:1)  (mitochondrial membrane)
   Genes: EDN2
   Evidence: PMID 22345606
   Note: model.S(1588,1158) curated (PR #222);Added from model Yeast8.4.2, from metaDraft

786. PS decarboxylase (1-18:1, 2-16:1), mitochondrial membrane, EC 4.1.1.65
   phosphatidyl-L-serine (1-18:1, 2-16:1) → CO2 + phosphatidylethanolamine (1-18:1, 2-16:1)  (mitochondrial membrane)
   Genes: EDN2
   Evidence: PMID 22345606
   Note: model.S(1588,1159) curated (PR #222);Added from model Yeast8.4.2, from metaDraft

787. PS decarboxylase (1-16:0, 2-18:1), mitochondrial membrane, EC 4.1.1.65
   phosphatidyl-L-serine (1-16:0, 2-18:1) → CO2 + phosphatidylethanolamine (1-16:0, 2-18:1)  (mitochondrial membrane)
   Genes: EDN2
   Evidence: PMID 22345606
   Note: model.S(1588,1160) curated (PR #222);Added from model Yeast8.4.2, from metaDraft

788. PS decarboxylase (1-16:1, 2-18:1), mitochondrial membrane, EC 4.1.1.65
   phosphatidyl-L-serine (1-16:1, 2-18:1) → CO2 + phosphatidylethanolamine (1-16:1, 2-18:1)  (mitochondrial membrane)
   Genes: EDN2
   Evidence: PMID 22345606
   Note: model.S(1588,1161) curated (PR #222);Added from model Yeast8.4.2, from metaDraft

789. PS decarboxylase (1-18:0, 2-18:1), mitochondrial membrane, EC 4.1.1.65
   phosphatidyl-L-serine (1-18:0, 2-18:1) → CO2 + phosphatidylethanolamine (1-18:0, 2-18:1)  (mitochondrial membrane)
   Genes: EDN2
   Evidence: PMID 22345606
   Note: model.S(1588,1162) curated (PR #222);Added from model Yeast8.4.2, from metaDraft

790. PS decarboxylase (1-18:1, 2-18:1), mitochondrial membrane, EC 4.1.1.65
   phosphatidyl-L-serine (1-18:1, 2-18:1) → CO2 + phosphatidylethanolamine (1-18:1, 2-18:1)  (mitochondrial membrane)
   Genes: EDN2
   Evidence: PMID 22345606
   Note: model.S(1588,1163) curated (PR #222);Added from model Yeast8.4.2, from metaDraft

791. PS decarboxylase (1-16:0, 2-16:1), Golgi membrane, EC 4.1.1.65
   phosphatidyl-L-serine (1-16:0, 2-16:1) [Golgi membrane] → carbon dioxide [Golgi membrane] + phosphatidylethanolamine (1-16:0, 2-16:1) [Golgi membrane]  (golgi membrane)
   Genes: APOC2
   Evidence: PMID 22345606
   Note: model.S(1640,1164) curated (PR #222);Added from model Yeast8.4.2, from metaDraft

792. PS decarboxylase (1-16:1, 2-16:1), Golgi membrane, EC 4.1.1.65
   phosphatidyl-L-serine (1-16:1, 2-16:1) [Golgi membrane] → carbon dioxide [Golgi membrane] + phosphatidylethanolamine (1-16:1, 2-16:1) [Golgi membrane]  (golgi membrane)
   Genes: APOC2
   Evidence: PMID 22345606
   Note: model.S(1640,1165) curated (PR #222);Added from model Yeast8.4.2, from metaDraft

793. PS decarboxylase (1-18:0, 2-16:1), Golgi membrane, EC 4.1.1.65
   phosphatidyl-L-serine (1-18:0, 2-16:1) [Golgi membrane] → carbon dioxide [Golgi membrane] + phosphatidylethanolamine (1-18:0, 2-16:1) [Golgi membrane]  (golgi membrane)
   Genes: APOC2
   Evidence: PMID 22345606
   Note: model.S(1640,1166) curated (PR #222);Added from model Yeast8.4.2, from metaDraft

794. PS decarboxylase (1-18:1, 2-16:1), Golgi membrane, EC 4.1.1.65
   phosphatidyl-L-serine (1-18:1, 2-16:1) [Golgi membrane] → carbon dioxide [Golgi membrane] + phosphatidylethanolamine (1-18:1, 2-16:1) [Golgi membrane]  (golgi membrane)
   Genes: APOC2
   Evidence: PMID 22345606
   Note: model.S(1640,1167) curated (PR #222);Added from model Yeast8.4.2, from metaDraft

795. PS decarboxylase (1-16:0, 2-18:1), Golgi membrane, EC 4.1.1.65
   phosphatidyl-L-serine (1-16:0, 2-18:1) [Golgi membrane] → carbon dioxide [Golgi membrane] + phosphatidylethanolamine (1-16:0, 2-18:1) [Golgi membrane]  (golgi membrane)
   Genes: APOC2
   Evidence: PMID 22345606
   Note: model.S(1640,1168) curated (PR #222);Added from model Yeast8.4.2, from metaDraft

796. PS decarboxylase (1-16:1, 2-18:1), Golgi membrane, EC 4.1.1.65
   phosphatidyl-L-serine (1-16:1, 2-18:1) [Golgi membrane] → carbon dioxide [Golgi membrane] + phosphatidylethanolamine (1-16:1, 2-18:1) [Golgi membrane]  (golgi membrane)
   Genes: APOC2
   Evidence: PMID 22345606
   Note: model.S(1640,1169) curated (PR #222);Added from model Yeast8.4.2, from metaDraft

797. PS decarboxylase (1-18:0, 2-18:1), Golgi membrane, EC 4.1.1.65
   phosphatidyl-L-serine (1-18:0, 2-18:1) [Golgi membrane] → carbon dioxide [Golgi membrane] + phosphatidylethanolamine (1-18:0, 2-18:1) [Golgi membrane]  (golgi membrane)
   Genes: APOC2
   Evidence: PMID 22345606
   Note: model.S(1640,1170) curated (PR #222);Added from model Yeast8.4.2, from metaDraft

798. PS decarboxylase (1-18:1, 2-18:1), Golgi membrane, EC 4.1.1.65
   phosphatidyl-L-serine (1-18:1, 2-18:1) [Golgi membrane] → carbon dioxide [Golgi membrane] + phosphatidylethanolamine (1-18:1, 2-18:1) [Golgi membrane]  (golgi membrane)
   Genes: APOC2
   Evidence: PMID 22345606
   Note: model.S(1640,1171) curated (PR #222);Added from model Yeast8.4.2, from metaDraft

799. PS decarboxylase (1-16:0, 2-16:1), vacuolar membrane, EC 4.1.1.65
   phosphatidyl-L-serine (1-16:0, 2-16:1) → CO2 + phosphatidylethanolamine (1-16:0, 2-16:1)  (vacuolar membrane)
   Genes: APOC2
   Evidence: PMID 22345606
   Note: model.S(1658,1172) curated (PR #222);Added from model Yeast8.4.2, from metaDraft

800. PS decarboxylase (1-16:1, 2-16:1), vacuolar membrane, EC 4.1.1.65
   phosphatidyl-L-serine (1-16:1, 2-16:1) → CO2 + phosphatidylethanolamine (1-16:1, 2-16:1)  (vacuolar membrane)
   Genes: APOC2
   Evidence: PMID 22345606
   Note: model.S(1658,1173) curated (PR #222);Added from model Yeast8.4.2, from metaDraft

801. PS decarboxylase (1-18:0, 2-16:1), vacuolar membrane, EC 4.1.1.65
   phosphatidyl-L-serine (1-18:0, 2-16:1) → CO2 + phosphatidylethanolamine (1-18:0, 2-16:1)  (vacuolar membrane)
   Genes: APOC2
   Evidence: PMID 22345606
   Note: model.S(1658,1174) curated (PR #222);Added from model Yeast8.4.2, from metaDraft

802. PS decarboxylase (1-18:1, 2-16:1), vacuolar membrane, EC 4.1.1.65
   phosphatidyl-L-serine (1-18:1, 2-16:1) → CO2 + phosphatidylethanolamine (1-18:1, 2-16:1)  (vacuolar membrane)
   Genes: APOC2
   Evidence: PMID 22345606
   Note: model.S(1658,1175) curated (PR #222);Added from model Yeast8.4.2, from metaDraft

803. PS decarboxylase (1-16:0, 2-18:1), vacuolar membrane, EC 4.1.1.65
   phosphatidyl-L-serine (1-16:0, 2-18:1) → CO2 + phosphatidylethanolamine (1-16:0, 2-18:1)  (vacuolar membrane)
   Genes: APOC2
   Evidence: PMID 22345606
   Note: model.S(1658,1176) curated (PR #222);Added from model Yeast8.4.2, from metaDraft

804. PS decarboxylase (1-16:1, 2-18:1), vacuolar membrane, EC 4.1.1.65
   phosphatidyl-L-serine (1-16:1, 2-18:1) → CO2 + phosphatidylethanolamine (1-16:1, 2-18:1)  (vacuolar membrane)
   Genes: APOC2
   Evidence: PMID 22345606
   Note: model.S(1658,1177) curated (PR #222);Added from model Yeast8.4.2, from metaDraft

805. PS decarboxylase (1-18:0, 2-18:1), vacuolar membrane, EC 4.1.1.65
   phosphatidyl-L-serine (1-18:0, 2-18:1) → CO2 + phosphatidylethanolamine (1-18:0, 2-18:1)  (vacuolar membrane)
   Genes: APOC2
   Evidence: PMID 22345606
   Note: model.S(1658,1178) curated (PR #222);Added from model Yeast8.4.2, from metaDraft

806. PS decarboxylase (1-18:1, 2-18:1), vacuolar membrane, EC 4.1.1.65
   phosphatidyl-L-serine (1-18:1, 2-18:1) → CO2 + phosphatidylethanolamine (1-18:1, 2-18:1)  (vacuolar membrane)
   Genes: APOC2
   Evidence: PMID 22345606
   Note: model.S(1658,1179) curated (PR #222);Added from model Yeast8.4.2, from metaDraft

807. PE methyltransferase (1-16:0, 2-16:1), ER membrane, EC 2.1.1.17, 2.1.1.71
   phosphatidylethanolamine (1-16:0, 2-16:1) + S-adenosyl-L-methionine → H+ + S-adenosyl-L-homocysteine + phosphatidyl-N-methylethanolamine (1-16:0, 2-16:1)  (endoplasmic reticulum membrane)
   Genes: CFB or MDM2
   Evidence: PMID 22345606
   Note: Added from model Yeast8.4.2, from metaDraft

808. phosphatidyl-N-methylethanolamine methyltransferase (1-16:0, 2-16:1), ER membrane, EC 2.1.1.17, 2.1.1.71
   S-adenosyl-L-methionine + phosphatidyl-N-methylethanolamine (1-16:0, 2-16:1) → H+ + S-adenosyl-L-homocysteine + phosphatidyl-N,N-dimethylethanolamine (1-16:0, 2-16:1)  (endoplasmic reticulum membrane)
   Genes: MDM2
   Evidence: PMID 22345606
   Note: Added from model Yeast8.4.2, from metaDraft

809. phosphatidyl-N,N-dimethylethanolamine methyltransferase (1-16:0, 2-16:1), ER membrane, EC 2.1.1.17, 2.1.1.71
   S-adenosyl-L-methionine + phosphatidyl-N,N-dimethylethanolamine (1-16:0, 2-16:1) → H+ + S-adenosyl-L-homocysteine + phosphatidylcholine (1-16:0, 2-16:1)  (endoplasmic reticulum membrane)
   Genes: MDM2
   Evidence: PMID 22345606
   Note: Added from model Yeast8.4.2, from metaDraft

810. PE methyltransferase (1-16:1, 2-16:1), ER membrane, EC 2.1.1.17, 2.1.1.71
   S-adenosyl-L-methionine + phosphatidylethanolamine (1-16:1, 2-16:1) → H+ + S-adenosyl-L-homocysteine + phosphatidyl-N-methylethanolamine (1-16:1, 2-16:1)  (endoplasmic reticulum membrane)
   Genes: CFB or MDM2
   Evidence: PMID 22345606
   Note: Added from model Yeast8.4.2, from metaDraft

811. phosphatidyl-N-methylethanolamine methyltransferase (1-16:1, 2-16:1), ER membrane, EC 2.1.1.17, 2.1.1.71
   S-adenosyl-L-methionine + phosphatidyl-N-methylethanolamine (1-16:1, 2-16:1) → H+ + S-adenosyl-L-homocysteine + phosphatidyl-N,N-dimethylethanolamine (1-16:1, 2-16:1)  (endoplasmic reticulum membrane)
   Genes: MDM2
   Evidence: PMID 22345606
   Note: Added from model Yeast8.4.2, from metaDraft

812. phosphatidyl-N,N-dimethylethanolamine methyltransferase (1-16:1, 2-16:1), ER membrane, EC 2.1.1.17, 2.1.1.71
   S-adenosyl-L-methionine + phosphatidyl-N,N-dimethylethanolamine (1-16:1, 2-16:1) → H+ + S-adenosyl-L-homocysteine + phosphatidylcholine (1-16:1, 2-16:1)  (endoplasmic reticulum membrane)
   Genes: MDM2
   Evidence: PMID 22345606
   Note: Added from model Yeast8.4.2, from metaDraft

813. PE methyltransferase (1-18:0, 2-16:1), ER membrane, EC 2.1.1.17, 2.1.1.71
   S-adenosyl-L-methionine + phosphatidylethanolamine (1-18:0, 2-16:1) → H+ + S-adenosyl-L-homocysteine + phosphatidyl-N-methylethanolamine (1-18:0, 2-16:1)  (endoplasmic reticulum membrane)
   Genes: CFB or MDM2
   Evidence: PMID 22345606
   Note: Added from model Yeast8.4.2, from metaDraft

814. phosphatidyl-N-methylethanolamine methyltransferase (1-18:0, 2-16:1), ER membrane, EC 2.1.1.17, 2.1.1.71
   S-adenosyl-L-methionine + phosphatidyl-N-methylethanolamine (1-18:0, 2-16:1) → H+ + S-adenosyl-L-homocysteine + phosphatidyl-N,N-dimethylethanolamine (1-18:0, 2-16:1)  (endoplasmic reticulum membrane)
   Genes: MDM2
   Evidence: PMID 22345606
   Note: Added from model Yeast8.4.2, from metaDraft

815. phosphatidyl-N,N-dimethylethanolamine methyltransferase (1-18:0, 2-16:1), ER membrane, EC 2.1.1.17, 2.1.1.71
   S-adenosyl-L-methionine + phosphatidyl-N,N-dimethylethanolamine (1-18:0, 2-16:1) → H+ + S-adenosyl-L-homocysteine + phosphatidylcholine (1-18:0, 2-16:1)  (endoplasmic reticulum membrane)
   Genes: MDM2
   Evidence: PMID 22345606
   Note: Added from model Yeast8.4.2, from metaDraft

816. PE methyltransferase (1-18:1, 2-16:1), ER membrane, EC 2.1.1.17, 2.1.1.71
   S-adenosyl-L-methionine + phosphatidylethanolamine (1-18:1, 2-16:1) → H+ + S-adenosyl-L-homocysteine + phosphatidyl-N-methylethanolamine (1-18:1, 2-16:1)  (endoplasmic reticulum membrane)
   Genes: CFB or MDM2
   Evidence: PMID 22345606
   Note: Added from model Yeast8.4.2, from metaDraft

817. phosphatidyl-N-methylethanolamine methyltransferase (1-18:1, 2-16:1), ER membrane, EC 2.1.1.17, 2.1.1.71
   S-adenosyl-L-methionine + phosphatidyl-N-methylethanolamine (1-18:1, 2-16:1) → H+ + S-adenosyl-L-homocysteine + phosphatidyl-N,N-dimethylethanolamine (1-18:1, 2-16:1)  (endoplasmic reticulum membrane)
   Genes: MDM2
   Evidence: PMID 22345606
   Note: Added from model Yeast8.4.2, from metaDraft

818. phosphatidyl-N,N-dimethylethanolamine methyltransferase (1-18:1, 2-16:1), ER membrane, EC 2.1.1.17, 2.1.1.71
   S-adenosyl-L-methionine + phosphatidyl-N,N-dimethylethanolamine (1-18:1, 2-16:1) → H+ + S-adenosyl-L-homocysteine + phosphatidylcholine (1-18:1, 2-16:1)  (endoplasmic reticulum membrane)
   Genes: MDM2
   Evidence: PMID 22345606
   Note: Added from model Yeast8.4.2, from metaDraft

819. PE methyltransferase (1-16:0, 2-18:1), ER membrane, EC 2.1.1.17, 2.1.1.71
   S-adenosyl-L-methionine + phosphatidylethanolamine (1-16:0, 2-18:1) → H+ + S-adenosyl-L-homocysteine + phosphatidyl-N-methylethanolamine (1-16:0, 2-18:1)  (endoplasmic reticulum membrane)
   Genes: CFB or MDM2
   Evidence: PMID 22345606
   Note: Added from model Yeast8.4.2, from metaDraft

820. phosphatidyl-N-methylethanolamine methyltransferase (1-16:0, 2-18:1), ER membrane, EC 2.1.1.17, 2.1.1.71
   S-adenosyl-L-methionine + phosphatidyl-N-methylethanolamine (1-16:0, 2-18:1) → H+ + S-adenosyl-L-homocysteine + phosphatidyl-N,N-dimethylethanolamine (1-16:0, 2-18:1)  (endoplasmic reticulum membrane)
   Genes: MDM2
   Evidence: PMID 22345606
   Note: Added from model Yeast8.4.2, from metaDraft

821. phosphatidyl-N,N-dimethylethanolamine methyltransferase (1-16:0, 2-18:1), ER membrane, EC 2.1.1.17, 2.1.1.71
   S-adenosyl-L-methionine + phosphatidyl-N,N-dimethylethanolamine (1-16:0, 2-18:1) → H+ + S-adenosyl-L-homocysteine + phosphatidylcholine (1-16:0, 2-18:1)  (endoplasmic reticulum membrane)
   Genes: MDM2
   Evidence: PMID 22345606
   Note: Added from model Yeast8.4.2, from metaDraft

822. PE methyltransferase (1-16:1, 2-18:1), ER membrane, EC 2.1.1.17, 2.1.1.71
   S-adenosyl-L-methionine + phosphatidylethanolamine (1-16:1, 2-18:1) → H+ + S-adenosyl-L-homocysteine + phosphatidyl-N-methylethanolamine (1-16:1, 2-18:1)  (endoplasmic reticulum membrane)
   Genes: CFB or MDM2
   Evidence: PMID 22345606
   Note: Added from model Yeast8.4.2, from metaDraft

823. phosphatidyl-N-methylethanolamine methyltransferase (1-16:1, 2-18:1), ER membrane, EC 2.1.1.17, 2.1.1.71
   S-adenosyl-L-methionine + phosphatidyl-N-methylethanolamine (1-16:1, 2-18:1) → H+ + S-adenosyl-L-homocysteine + phosphatidyl-N,N-dimethylethanolamine (1-16:1, 2-18:1)  (endoplasmic reticulum membrane)
   Genes: MDM2
   Evidence: PMID 22345606
   Note: Added from model Yeast8.4.2, from metaDraft

824. phosphatidyl-N,N-dimethylethanolamine methyltransferase (1-16:1, 2-18:1), ER membrane, EC 2.1.1.17, 2.1.1.71
   S-adenosyl-L-methionine + phosphatidyl-N,N-dimethylethanolamine (1-16:1, 2-18:1) → H+ + S-adenosyl-L-homocysteine + phosphatidylcholine (1-16:1, 2-18:1)  (endoplasmic reticulum membrane)
   Genes: MDM2
   Evidence: PMID 22345606
   Note: Added from model Yeast8.4.2, from metaDraft

825. PE methyltransferase (1-18:0, 2-18:1), ER membrane, EC 2.1.1.17, 2.1.1.71
   S-adenosyl-L-methionine + phosphatidylethanolamine (1-18:0, 2-18:1) → H+ + S-adenosyl-L-homocysteine + phosphatidyl-N-methylethanolamine (1-18:0, 2-18:1)  (endoplasmic reticulum membrane)
   Genes: CFB or MDM2
   Evidence: PMID 22345606
   Note: Added from model Yeast8.4.2, from metaDraft

826. phosphatidyl-N-methylethanolamine methyltransferase (1-18:0, 2-18:1), ER membrane, EC 2.1.1.17, 2.1.1.71
   S-adenosyl-L-methionine + phosphatidyl-N-methylethanolamine (1-18:0, 2-18:1) → H+ + S-adenosyl-L-homocysteine + phosphatidyl-N,N-dimethylethanolamine (1-18:0, 2-18:1)  (endoplasmic reticulum membrane)
   Genes: MDM2
   Evidence: PMID 22345606
   Note: Added from model Yeast8.4.2, from metaDraft

827. phosphatidyl-N,N-dimethylethanolamine methyltransferase (1-18:0, 2-18:1), ER membrane, EC 2.1.1.17, 2.1.1.71
   S-adenosyl-L-methionine + phosphatidyl-N,N-dimethylethanolamine (1-18:0, 2-18:1) → H+ + S-adenosyl-L-homocysteine + phosphatidylcholine (1-18:0, 2-18:1)  (endoplasmic reticulum membrane)
   Genes: MDM2
   Evidence: PMID 22345606
   Note: Added from model Yeast8.4.2, from metaDraft

828. PE methyltransferase (1-18:1, 2-18:1), ER membrane, EC 2.1.1.17, 2.1.1.71
   S-adenosyl-L-methionine + phosphatidylethanolamine (1-18:1, 2-18:1) → H+ + S-adenosyl-L-homocysteine + phosphatidyl-N-methylethanolamine (1-18:1, 2-18:1)  (endoplasmic reticulum membrane)
   Genes: CFB or MDM2
   Evidence: PMID 22345606
   Note: Added from model Yeast8.4.2, from metaDraft

829. phosphatidyl-N-methylethanolamine methyltransferase (1-18:1, 2-18:1), ER membrane, EC 2.1.1.17, 2.1.1.71
   S-adenosyl-L-methionine + phosphatidyl-N-methylethanolamine (1-18:1, 2-18:1) → H+ + S-adenosyl-L-homocysteine + phosphatidyl-N,N-dimethylethanolamine (1-18:1, 2-18:1)  (endoplasmic reticulum membrane)
   Genes: MDM2
   Evidence: PMID 22345606
   Note: Added from model Yeast8.4.2, from metaDraft

830. phosphatidyl-N,N-dimethylethanolamine methyltransferase (1-18:1, 2-18:1), ER membrane, EC 2.1.1.17, 2.1.1.71
   S-adenosyl-L-methionine + phosphatidyl-N,N-dimethylethanolamine (1-18:1, 2-18:1) → H+ + S-adenosyl-L-homocysteine + phosphatidylcholine (1-18:1, 2-18:1)  (endoplasmic reticulum membrane)
   Genes: MDM2
   Evidence: PMID 22345606
   Note: Added from model Yeast8.4.2, from metaDraft

831. phosphatidylinositol 4-kinase (1-16:0, 2-16:1), vacuolar membrane, EC 2.7.1.67
   H+ + 1-phosphatidyl-1D-myo-inositol (1-16:0, 2-16:1) + ATP → ADP + 1-phosphatidyl-1D-myo-inositol 4-phosphate (1-16:0, 2-16:1)  (vacuolar membrane)
   Genes: DAZL
   Evidence: PMID 22345606
   Note: model.S(1658,1512) curated (PR #222);Added from model Yeast8.4.2, from metaDraft

832. phosphatidylinositol 4-kinase (1-16:1, 2-16:1), vacuolar membrane, EC 2.7.1.67
   H+ + ATP + 1-phosphatidyl-1D-myo-inositol (1-16:1, 2-16:1) → ADP + 1-phosphatidyl-1D-myo-inositol 4-phosphate (1-16:1, 2-16:1)  (vacuolar membrane)
   Genes: DAZL
   Evidence: PMID 22345606
   Note: model.S(1658,1513) curated (PR #222);Added from model Yeast8.4.2, from metaDraft

833. phosphatidylinositol 4-kinase (1-18:0, 2-16:1), vacuolar membrane, EC 2.7.1.67
   H+ + ATP + 1-phosphatidyl-1D-myo-inositol (1-18:0, 2-16:1) → ADP + 1-phosphatidyl-1D-myo-inositol 4-phosphate (1-18:0, 2-16:1)  (vacuolar membrane)
   Genes: DAZL
   Evidence: PMID 22345606
   Note: model.S(1658,1514) curated (PR #222);Added from model Yeast8.4.2, from metaDraft

834. phosphatidylinositol 4-kinase (1-18:1, 2-16:1), vacuolar membrane, EC 2.7.1.67
   H+ + ATP + 1-phosphatidyl-1D-myo-inositol (1-18:1, 2-16:1) → ADP + 1-phosphatidyl-1D-myo-inositol 4-phosphate (1-18:1, 2-16:1)  (vacuolar membrane)
   Genes: DAZL
   Evidence: PMID 22345606
   Note: model.S(1658,1515) curated (PR #222);Added from model Yeast8.4.2, from metaDraft

835. phosphatidylinositol 4-kinase (1-16:0, 2-18:1), vacuolar membrane, EC 2.7.1.67
   H+ + ATP + 1-phosphatidyl-1D-myo-inositol (1-16:0, 2-18:1) → ADP + 1-phosphatidyl-1D-myo-inositol 4-phosphate (1-16:0, 2-18:1)  (vacuolar membrane)
   Genes: DAZL
   Evidence: PMID 22345606
   Note: model.S(1658,1516) curated (PR #222);Added from model Yeast8.4.2, from metaDraft

836. phosphatidylinositol 4-kinase (1-16:1, 2-18:1), vacuolar membrane, EC 2.7.1.67
   H+ + ATP + 1-phosphatidyl-1D-myo-inositol (1-16:1, 2-18:1) → ADP + 1-phosphatidyl-1D-myo-inositol 4-phosphate (1-16:1, 2-18:1)  (vacuolar membrane)
   Genes: DAZL
   Evidence: PMID 22345606
   Note: model.S(1658,1517) curated (PR #222);Added from model Yeast8.4.2, from metaDraft

837. phosphatidylinositol 4-kinase (1-18:0, 2-18:1), vacuolar membrane, EC 2.7.1.67
   H+ + ATP + 1-phosphatidyl-1D-myo-inositol (1-18:0, 2-18:1) → ADP + 1-phosphatidyl-1D-myo-inositol 4-phosphate (1-18:0, 2-18:1)  (vacuolar membrane)
   Genes: DAZL
   Evidence: PMID 22345606
   Note: model.S(1658,1518) curated (PR #222);Added from model Yeast8.4.2, from metaDraft

838. phosphatidylinositol 4-kinase (1-18:1, 2-18:1), vacuolar membrane, EC 2.7.1.67
   H+ + ATP + 1-phosphatidyl-1D-myo-inositol (1-18:1, 2-18:1) → ADP + 1-phosphatidyl-1D-myo-inositol 4-phosphate (1-18:1, 2-18:1)  (vacuolar membrane)
   Genes: DAZL
   Evidence: PMID 22345606
   Note: model.S(1658,1519) curated (PR #222);Added from model Yeast8.4.2, from metaDraft

839. phosphatidylinositol 4-kinase (1-16:0, 2-16:1), nucleus, EC 2.7.1.67
   ATP + H+ + 1-phosphatidyl-1D-myo-inositol (1-16:0, 2-16:1) → ADP + 1-phosphatidyl-1D-myo-inositol 4-phosphate (1-16:0, 2-16:1)  (nucleus)
   Genes: 371
   Evidence: PMID 22345606
   Note: model.S(607,1528) curated (PR #222);Added from model Yeast8.4.2, from metaDraft

840. PI 4-P 5-kinase (1-16:0, 2-16:1), nucleus, EC 2.7.1.68
   ATP + H+ + 1-phosphatidyl-1D-myo-inositol 4-phosphate (1-16:0, 2-16:1) → ADP + 1-phosphatidyl-1D-myo-inositol 4,5-bisphosphate (1-16:0, 2-16:1)  (nucleus)
   Genes: CEACAM4
   Evidence: PMID 22345606
   Note: model.S(607,1544) curated (PR #222);Added from model Yeast8.4.2, from metaDraft

841. PI 4,5-P2 phospholipase C (1-16:0, 2-16:1), nucleus, EC 3.1.4.11
   H2O + 1-phosphatidyl-1D-myo-inositol 4,5-bisphosphate (1-16:0, 2-16:1) → 1D-myo-inositol 1,4,5-trisphosphate + 6 H+ + diglyceride (1-16:0, 2-16:1)  (nucleus)
   Genes: HCN1
   Evidence: PMID 17382260
   Note: model.S(607,1764) curated (PR #222);Added from model Yeast8.4.2, from metaDraft

842. phosphatidylinositol 4-kinase (1-16:1, 2-16:1), nucleus, EC 2.7.1.67
   ATP + H+ + 1-phosphatidyl-1D-myo-inositol (1-16:1, 2-16:1) → ADP + 1-phosphatidyl-1D-myo-inositol 4-phosphate (1-16:1, 2-16:1)  (nucleus)
   Genes: 371
   Evidence: PMID 22345606
   Note: model.S(607,1529) curated (PR #222);Added from model Yeast8.4.2, from metaDraft

843. PI 4-P 5-kinase (1-16:1, 2-16:1), nucleus, EC 2.7.1.68
   ATP + H+ + 1-phosphatidyl-1D-myo-inositol 4-phosphate (1-16:1, 2-16:1) → ADP + 1-phosphatidyl-1D-myo-inositol 4,5-bisphosphate (1-16:1, 2-16:1)  (nucleus)
   Genes: CEACAM4
   Evidence: PMID 22345606
   Note: model.S(607,1545) curated (PR #222);Added from model Yeast8.4.2, from metaDraft

844. PI 4,5-P2 phospholipase C (1-16:1, 2-16:1), nucleus, EC 3.1.4.11
   H2O + 1-phosphatidyl-1D-myo-inositol 4,5-bisphosphate (1-16:1, 2-16:1) → 1D-myo-inositol 1,4,5-trisphosphate + 6 H+ + diglyceride (1-16:1, 2-16:1)  (nucleus)
   Genes: HCN1
   Evidence: PMID 17382260
   Note: model.S(607,1765) curated (PR #222);Added from model Yeast8.4.2, from metaDraft

845. phosphatidylinositol 4-kinase (1-18:0, 2-16:1), nucleus, EC 2.7.1.67
   ATP + H+ + 1-phosphatidyl-1D-myo-inositol (1-18:0, 2-16:1) → ADP + 1-phosphatidyl-1D-myo-inositol 4-phosphate (1-18:0, 2-16:1)  (nucleus)
   Genes: 371
   Evidence: PMID 22345606
   Note: model.S(607,1530) curated (PR #222);Added from model Yeast8.4.2, from metaDraft

846. PI 4-P 5-kinase (1-18:0, 2-16:1), nucleus, EC 2.7.1.68
   ATP + H+ + 1-phosphatidyl-1D-myo-inositol 4-phosphate (1-18:0, 2-16:1) → ADP + 1-phosphatidyl-1D-myo-inositol 4,5-bisphosphate (1-18:0, 2-16:1)  (nucleus)
   Genes: CEACAM4
   Evidence: PMID 22345606
   Note: model.S(607,1546) curated (PR #222);Added from model Yeast8.4.2, from metaDraft

847. PI 4,5-P2 phospholipase C (1-18:0, 2-16:1), nucleus, EC 3.1.4.11
   H2O + 1-phosphatidyl-1D-myo-inositol 4,5-bisphosphate (1-18:0, 2-16:1) → 1D-myo-inositol 1,4,5-trisphosphate + 6 H+ + diglyceride (1-18:0, 2-16:1)  (nucleus)
   Genes: HCN1
   Evidence: PMID 17382260
   Note: model.S(607,1766) curated (PR #222);Added from model Yeast8.4.2, from metaDraft

848. phosphatidylinositol 4-kinase (1-18:1, 2-16:1), nucleus, EC 2.7.1.67
   ATP + H+ + 1-phosphatidyl-1D-myo-inositol (1-18:1, 2-16:1) → ADP + 1-phosphatidyl-1D-myo-inositol 4-phosphate (1-18:1, 2-16:1)  (nucleus)
   Genes: 371
   Evidence: PMID 22345606
   Note: model.S(607,1531) curated (PR #222);Added from model Yeast8.4.2, from metaDraft

849. PI 4-P 5-kinase (1-18:1, 2-16:1), nucleus, EC 2.7.1.68
   ATP + H+ + 1-phosphatidyl-1D-myo-inositol 4-phosphate (1-18:1, 2-16:1) → ADP + 1-phosphatidyl-1D-myo-inositol 4,5-bisphosphate (1-18:1, 2-16:1)  (nucleus)
   Genes: CEACAM4
   Evidence: PMID 22345606
   Note: model.S(607,1547) curated (PR #222);Added from model Yeast8.4.2, from metaDraft

850. PI 4,5-P2 phospholipase C (1-18:1, 2-16:1), nucleus, EC 3.1.4.11
   H2O + 1-phosphatidyl-1D-myo-inositol 4,5-bisphosphate (1-18:1, 2-16:1) → 1D-myo-inositol 1,4,5-trisphosphate + 6 H+ + diglyceride (1-18:1, 2-16:1)  (nucleus)
   Genes: HCN1
   Evidence: PMID 17382260
   Note: model.S(607,1767) curated (PR #222);Added from model Yeast8.4.2, from metaDraft

851. phosphatidylinositol 4-kinase (1-16:0, 2-18:1), nucleus, EC 2.7.1.67
   ATP + H+ + 1-phosphatidyl-1D-myo-inositol (1-16:0, 2-18:1) → ADP + 1-phosphatidyl-1D-myo-inositol 4-phosphate (1-16:0, 2-18:1)  (nucleus)
   Genes: 371
   Evidence: PMID 22345606
   Note: model.S(607,1532) curated (PR #222);Added from model Yeast8.4.2, from metaDraft

852. PI 4-P 5-kinase (1-16:0, 2-18:1), nucleus, EC 2.7.1.68
   ATP + H+ + 1-phosphatidyl-1D-myo-inositol 4-phosphate (1-16:0, 2-18:1) → ADP + 1-phosphatidyl-1D-myo-inositol 4,5-bisphosphate (1-16:0, 2-18:1)  (nucleus)
   Genes: CEACAM4
   Evidence: PMID 22345606
   Note: model.S(607,1548) curated (PR #222);Added from model Yeast8.4.2, from metaDraft

853. PI 4,5-P2 phospholipase C (1-16:0, 2-18:1), nucleus, EC 3.1.4.11
   H2O + 1-phosphatidyl-1D-myo-inositol 4,5-bisphosphate (1-16:0, 2-18:1) → 1D-myo-inositol 1,4,5-trisphosphate + 6 H+ + diglyceride (1-16:0, 2-18:1)  (nucleus)
   Genes: HCN1
   Evidence: PMID 17382260
   Note: model.S(607,1768) curated (PR #222);Added from model Yeast8.4.2, from metaDraft

854. phosphatidylinositol 4-kinase (1-16:1, 2-18:1), nucleus, EC 2.7.1.67
   ATP + H+ + 1-phosphatidyl-1D-myo-inositol (1-16:1, 2-18:1) → ADP + 1-phosphatidyl-1D-myo-inositol 4-phosphate (1-16:1, 2-18:1)  (nucleus)
   Genes: 371
   Evidence: PMID 22345606
   Note: model.S(607,1533) curated (PR #222);Added from model Yeast8.4.2, from metaDraft

855. PI 4-P 5-kinase (1-16:1, 2-18:1), nucleus, EC 2.7.1.68
   ATP + H+ + 1-phosphatidyl-1D-myo-inositol 4-phosphate (1-16:1, 2-18:1) → ADP + 1-phosphatidyl-1D-myo-inositol 4,5-bisphosphate (1-16:1, 2-18:1)  (nucleus)
   Genes: CEACAM4
   Evidence: PMID 22345606
   Note: model.S(607,1549) curated (PR #222);Added from model Yeast8.4.2, from metaDraft

856. PI 4,5-P2 phospholipase C (1-16:1, 2-18:1), nucleus, EC 3.1.4.11
   H2O + 1-phosphatidyl-1D-myo-inositol 4,5-bisphosphate (1-16:1, 2-18:1) → 1D-myo-inositol 1,4,5-trisphosphate + 6 H+ + diglyceride (1-16:1, 2-18:1)  (nucleus)
   Genes: HCN1
   Evidence: PMID 17382260
   Note: model.S(607,1769) curated (PR #222);Added from model Yeast8.4.2, from metaDraft